One subsystem of Lactobacillus florum 8D (Tjmoutinho/Lactobacillus), a genome-scale metabolic model of Fructilactobacillus florum: 4 reactions and 2 genes.
The model file names no subsystems; reactions are grouped by the subsystem or pathway that their identifiers have in BiGG, VMH, KEGG or MetaCyc, so a group may be only a fragment of its pathway.

- H2O + H+ + Cyromazine <-> NH3 + N-Cyclopropylammeline in the cytosol. rxn04779 (EC 3.5.4.-), encoded by 1221538_._3_._peg_._1116.
- H2O + H+ + N-Cyclopropylammeline <-> NH3 + N-Cyclopropylammelide in the cytosol. rxn04780 (EC 3.5.4.-), encoded by 1221538_._3_._peg_._1116.
- H2O + H+ + N-Cyclopropylammelide <-> Cyanuric acid + Cyclopropylamine in the cytosol. rxn04781 (EC 3.5.4.-), encoded by 1221538_._3_._peg_._1116.
- H2O + Biuret <-> NH3 + Allophanate in the cytosol. biuret amidohydrolase (EC 3.5.1.84), encoded by 1221538_._3_._peg_._1106.

Genes: 1221538_._3_._peg_._1116, 1221538_._3_._peg_._1106

Subsystem: Atrazine degradation